4-hydroxyacetophenone degradation in an organism or community that the file does not name
Subsystem of Faecimonas_intestinavium_corn_gapFilled_adapted (ParkinsonLab/Chicken_microbiome), a genome-scale metabolic model of an organism or community that the file does not name. It holds 4 reactions and 1 gene.

1. 4-Hydroxymuconic-semialdehyde:NAD+ oxidoreductase, EC 1.2.1.61
   H2O + NAD + 4-Hydroxymuconic semialdehyde -> 2 H+ + NADH + Maleylacetate  (cytosol)
   Genes: k141_595_5777_7201

2. 3-oxoadipate:NAD+ oxidoreductase, EC 1.3.1.32
   H+ + NADH + Maleylacetate -> NAD + 3-Oxoadipate  (cytosol)
   Genes: k141_595_5777_7201

3. 3-oxoadipate:NADP+ oxidoreductase, EC 1.3.1.32
   H+ + NADPH + Maleylacetate -> NADP + 3-Oxoadipate  (cytosol)
   Genes: k141_595_5777_7201

4. maleylacetate reductase, EC 1.3.1.32
   H+ + NADH + 5-Methylmaleylacetate -> NAD + 2-Methyl-3-oxoadipate  (cytosol)
   Genes: k141_595_5777_7201